Pf_fromGenome_PpBiomass_gapfilled_ATPM_v6 (auz107/DS_Lab): Benzoate degradation
Organism: an organism or community that the file does not name
7 reactions and 14 genes.
The model file names no subsystems; reactions are grouped by the subsystem or pathway that their identifiers have in BiGG, VMH, KEGG or MetaCyc, so a group may be only a fragment of its pathway.

1. 4-Carboxymuconolactone carboxy-lyase (rxn02483_c0), EC 4.1.1.44
   4-Carboxymuconolactone + H+ => CO2 + 3-oxoadipate-enol-lactone  (cytosol_0)
   Genes: kb|g.392.peg.63 or kb|g.392.peg.937

2. 4-Carboxymethylbut-3-en-4-olide enol-lactonohydrolase (rxn02144_c0), EC 3.1.1.24
   H2O + 3-oxoadipate-enol-lactone => 3-Oxoadipate + H+  (cytosol_0)
   Genes: kb|g.392.peg.4654 or kb|g.392.peg.868 or kb|g.392.peg.2482 or kb|g.392.peg.1147 or kb|g.392.peg.1466

3. Protocatechuate:oxygen 3,4-oxidoreductase (decyclizing) (rxn01192_c0), EC 1.13.11.3
   Protocatechuate + O2 => 3-Carboxy-cis,cis-muconate + 2 H+  (cytosol_0)
   Genes: kb|g.392.peg.917 or kb|g.392.peg.104

4. 2-Carboxy-2,5-dihydro-5-oxofuran-2-acetate lyase (decyclizing) (rxn02369_c0), EC 5.5.1.2
   4-Carboxymuconolactone <=> H+ + 3-Carboxy-cis,cis-muconate  (cytosol_0)
   Genes: kb|g.392.peg.389 or kb|g.392.peg.1613

5. rxn03898 (rxn03898_c0), EC 1.14.12.10
   Benzoate + H+ + NADPH + O2 => cis-1,2-dihydroxybenzoate + NADP  (cytosol_0)
   Genes: kb|g.392.peg.4856 or kb|g.392.peg.4951

6. Catechol:oxygen 1,2-oxidoreductase(decyclizing) (rxn00588_c0), EC 1.13.11.1
   O2 + Catechol => cis,cis-Muconate + 2 H+  (cytosol_0)
   Genes: kb|g.392.peg.4327

7. benzoate 1,2-dioxygenase (rxn03897_c0), EC 1.14.12.10
   Benzoate + NADH + H+ + O2 => cis-1,2-dihydroxybenzoate + NAD  (cytosol_0)
   Genes: kb|g.392.peg.4856 or kb|g.392.peg.4951